Monobactam biosynthesis - Rheinheimera sp. F8
KEGG pathway rhei00261
Organism: Rheinheimera sp. F8 (Prokaryotes > Bacteria > other Gammaproteobacteria > Rheinheimera)
Genes are placed on KEGG's reference pathway by orthology. The organism may not use every step.
Class: Metabolism > Biosynthesis of other secondary metabolites

Monobactams are beta-lactam antibiotics containing a monocyclic beta-lactam nucleus, which is structurally different from penicillin and cephalosporin core structures with another fused ring. This diagram shows biosynthesis of nocardicin A, a naturally occurring monobactam, via the pentapeptide formed by condensation of L-4-hydroxyphenylglycine (L-pHPG), L-arginine and L-serine. Other naturally occurring monobactams are also shown but the biosynthetic pathway is not yet fully characterized. Sulfazecin and other 3-aminomonobactamic acid derivatives are derived from serine or threonine, and tabtoxinine-beta-lactam is a phytotoxin. Aztreonam, a synthetic monobactam originally isolated as SQ 26,180 from Chromobacterium violaceum, is the first clinically used monobactam.

Reactions
* L-Aspartate => 4-Phospho-L-aspartate. ATP + L-Aspartate <=> ADP + 4-Phospho-L-aspartate (R00480, EC 2.7.2.4). Catalysed by aspartate kinase: ATY27_10365, ATY27_19290; bifunctional aspartokinase / homoserine dehydrogenase 1: thrA (ATY27_16215); bifunctional aspartokinase / homoserine dehydrogenase 2: ATY27_07150, ATY27_17710.
* Sulfate => Adenylyl sulfate. ATP + Sulfate <=> Diphosphate + Adenylyl sulfate (R00529, EC 2.7.7.4). Catalysed by sulfate adenylyltransferase subunit 1: ATY27_03180; sulfate adenylyltransferase subunit 2: ATY27_03175.
* (2S,4S)-4-Hydroxy-2,3,4,5-tetrahydrodipicolinate => 2,3,4,5-Tetrahydrodipicolinate. 2,3,4,5-Tetrahydrodipicolinate + NAD+ + H2O <=> (2S,4S)-4-Hydroxy-2,3,4,5-tetrahydrodipicolinate + NADH + H+ (R04198, EC 1.17.1.8). Catalysed by 4-hydroxy-tetrahydrodipicolinate reductase: ATY27_10490, ATY27_19165.
* (2S,4S)-4-Hydroxy-2,3,4,5-tetrahydrodipicolinate => 2,3,4,5-Tetrahydrodipicolinate. 2,3,4,5-Tetrahydrodipicolinate + NADP+ + H2O <=> (2S,4S)-4-Hydroxy-2,3,4,5-tetrahydrodipicolinate + NADPH + H+ (R04199, EC 1.17.1.8). Catalysed by 4-hydroxy-tetrahydrodipicolinate reductase: ATY27_10490, ATY27_19165.

Other genes on the map
* ATY27_01020: aspartate-semialdehyde dehydrogenase [K00133; EC 1.2.1.11]
